Transport in Achromobacter xylosoxidans
Subsystem of Achromobacter xylosoxidans GCA_008432465.1 (cristalzucsd/Achromobacter_xylosoxidans), a genome-scale metabolic model of Achromobacter xylosoxidans. It holds 40 reactions and 3 genes.
The model file names no subsystems; reactions are grouped by the subsystem or pathway that their identifiers have in BiGG, VMH, KEGG or MetaCyc, so a group may be only a fragment of its pathway.

1. DsbA protein reoxidation reaction (aerobic) (DSBAO1)
   Periplasmic protein disulfide isomerase I (reduced) [periplasm] + Ubiquinone-8 [cytoplasm] => Ubiquinol-8 [cytoplasm] + Periplasmic protein disulfide isomerase I (oxidized) [periplasm]
   Genes: G_QEQ23044__46__1 and G_QEQ20993__46__1
   MetaNetX MNXR97791

2. gg4abut transport via diffusion (gg4abuttex)
   Gamma-glutamyl-gamma aminobutyric acid [extracellular] <=> Gamma-glutamyl-gamma aminobutyric acid [periplasm]

3. gg4abut transport via diffusion (gg4abuttpp)
   Gamma-glutamyl-gamma aminobutyric acid [periplasm] <=> Gamma-glutamyl-gamma aminobutyric acid [cytoplasm]

4. acglu transport via diffusion (acglutex)
   N-Acetyl-L-glutamate [extracellular] <=> N-Acetyl-L-glutamate [periplasm]

5. acglu transport via diffusion (acglutpp)
   N-Acetyl-L-glutamate [periplasm] <=> N-Acetyl-L-glutamate [cytoplasm]

6. glu__D transport via diffusion (glu__Dtex)
   D-Glutamate [extracellular] <=> D-Glutamate [periplasm]

7. glu__D transport via diffusion (glu__Dtpp)
   D-Glutamate [periplasm] <=> D-Glutamate [cytoplasm]

8. Hydroxylamine transport via diffusion (HAMtex)
   Hydroxylamine [extracellular] => Hydroxylamine [periplasm]

9. Hydroxylamine transport via diffusion (HAMtpp)
   Hydroxylamine [periplasm] => Hydroxylamine [cytoplasm]

10. Dipeptide transport via ABC system gly asp (DIPEPabc13tex)
   ATP [cytoplasm] + H2O [cytoplasm] + Gly asp L [extracellular] => H+ [cytoplasm] + ADP [cytoplasm] + Phosphate [cytoplasm] + Gly asp L [periplasm]

11. Dipeptide transport via diffusion (DIPEPtpp)
   Gly asp L [periplasm] => Gly asp L [cytoplasm]

12. Dipeptide transport via ABC system gly glu (DIPEPabc10tex)
   ATP [cytoplasm] + H2O [cytoplasm] + Gly glu L [extracellular] => H+ [cytoplasm] + ADP [cytoplasm] + Phosphate [cytoplasm] + Gly glu L [periplasm]

13. Dipeptide transport via diffusion (gly_glu__Ltpp)
   Gly glu L [periplasm] => Gly glu L [cytoplasm]

14. Dipeptide transport via ABC system ala gly (DIPEPabc4tex)
   ATP [cytoplasm] + H2O [cytoplasm] + L alanylglycine [extracellular] => H+ [cytoplasm] + ADP [cytoplasm] + Phosphate [cytoplasm] + L alanylglycine [periplasm]

15. L_alagly transport via diffusion (L_alaglytpp)
   L alanylglycine [periplasm] => L alanylglycine [cytoplasm]

16. Dipeptide transport via ABC system gly pro L (DIPEPabc14tex)
   ATP [cytoplasm] + H2O [cytoplasm] + Gly pro L [extracellular] => H+ [cytoplasm] + ADP [cytoplasm] + Phosphate [cytoplasm] + Gly pro L [periplasm]

17. gly_pro__L transport via diffusion (gly_pro__Ltpp)
   Gly pro L [periplasm] => Gly pro L [cytoplasm]

18. Dipeptide transport via ABC system ala asp (DIPEPabc1tex)
   ATP [cytoplasm] + H2O [cytoplasm] + Ala L asp L [extracellular] => H+ [cytoplasm] + ADP [cytoplasm] + Phosphate [cytoplasm] + Ala L asp L [periplasm]

19. ala_L_asp__L transport via diffusion (ala_L_asp__Ltpp)
   Ala L asp L [periplasm] => Ala L asp L [cytoplasm]

20. Dipeptide transport via ABC system ala gln (DIPEPabc2tex)
   ATP [cytoplasm] + H2O [cytoplasm] + Ala Gln [extracellular] => H+ [cytoplasm] + ADP [cytoplasm] + Phosphate [cytoplasm] + Ala Gln [periplasm]

21. ala_L_gln__L transport via diffusion (ala_L_gln__Ltpp)
   Ala Gln [periplasm] => Ala Gln [cytoplasm]

22. Dipeptide transport via ABC system ala glu (DIPEPabc3tex)
   ATP [cytoplasm] + H2O [cytoplasm] + Ala L glu L [extracellular] => H+ [cytoplasm] + ADP [cytoplasm] + Phosphate [cytoplasm] + Ala L glu L [periplasm]

23. ala_L_glu__L transport via diffusion (ala_L_glu__Ltpp)
   Ala L glu L [periplasm] => Ala L glu L [cytoplasm]

24. Dipeptide transport via ABC system ala his (DIPEPabc5tex)
   ATP [cytoplasm] + H2O [cytoplasm] + Ala His [extracellular] => H+ [cytoplasm] + ADP [cytoplasm] + Phosphate [cytoplasm] + Ala His [periplasm]

25. ala_L_his__L transport via diffusion (ala_L_his__Ltpp)
   Ala His [periplasm] => Ala His [cytoplasm]

26. Dipeptide transport via ABC system ala leu (DIPEPabc6tex)
   ATP [cytoplasm] + H2O [cytoplasm] + Ala Leu [extracellular] => H+ [cytoplasm] + ADP [cytoplasm] + Phosphate [cytoplasm] + Ala Leu [periplasm]

27. ala_L_leu__L transport via diffusion (ala_L_leu__Ltpp)
   Ala Leu [periplasm] => Ala Leu [cytoplasm]

28. Dipeptide transport via ABC system ala thr (DIPEPabc7tex)
   ATP [cytoplasm] + H2O [cytoplasm] + Ala L Thr L [extracellular] => H+ [cytoplasm] + ADP [cytoplasm] + Phosphate [cytoplasm] + Ala L Thr L [periplasm]

29. ala_L_Thr__L transport via diffusion (ala_L_Thr__Ltpp)
   Ala L Thr L [periplasm] => Ala L Thr L [cytoplasm]

30. Dipeptide transport via ABC system gly asn (DIPEPabc8tex)
   ATP [cytoplasm] + H2O [cytoplasm] + Gly asn L [extracellular] => H+ [cytoplasm] + ADP [cytoplasm] + Phosphate [cytoplasm] + Gly asn L [periplasm]

31. gly_asn__L transport via diffusion (gly_asn__Ltpp)
   Gly asn L [periplasm] => Gly asn L [cytoplasm]

32. Dipeptide transport via ABC system gly gln (DIPEPabc9tex)
   ATP [cytoplasm] + H2O [cytoplasm] + Gly Gln [extracellular] => H+ [cytoplasm] + ADP [cytoplasm] + Phosphate [cytoplasm] + Gly Gln [periplasm]

33. gly_gln__L transport via diffusion (gly_gln__Ltpp)
   Gly Gln [periplasm] => Gly Gln [cytoplasm]

34. Dipeptide transport via ABC system gly met (DIPEPabc11tex)
   ATP [cytoplasm] + H2O [cytoplasm] + Gly Met [extracellular] => H+ [cytoplasm] + ADP [cytoplasm] + Phosphate [cytoplasm] + Gly Met [periplasm]

35. gly_met__L transport via diffusion (gly_met__Ltpp)
   Gly Met [periplasm] => Gly Met [cytoplasm]

36. Dipeptide transport via ABC system met ala (DIPEPabc12tex)
   ATP [cytoplasm] + H2O [cytoplasm] + Met L ala L [extracellular] => H+ [cytoplasm] + ADP [cytoplasm] + Phosphate [cytoplasm] + Met L ala L [periplasm]

37. met_L_ala__L transport via diffusion (met_L_ala__Ltpp)
   Met L ala L [periplasm] => Met L ala L [cytoplasm]

38. Ammonia monooxygenase (AMO)
   2 H+ [cytoplasm] + Ammonium [periplasm] + Ubiquinol-8 [cytoplasm] + O2 [periplasm] => H2O [periplasm] + 3 H+ [periplasm] + Ubiquinone-8 [cytoplasm] + Hydroxylamine [periplasm]
   Genes: G_QEQ26091__46__1

39. Cytochrome bc1 complex III (bc1com)
   2 H+ [cytoplasm] + Ubiquinol-8 [cytoplasm] + 2 oxidized cytochrome c [periplasm] => 4 H+ [periplasm] + Ubiquinone-8 [cytoplasm] + 2 reduced cytochrome c [periplasm]

40. Cytochrome c oxidase terminal oxidase (CytCOX)
   4 H+ [cytoplasm] + 0.5 O2 [cytoplasm] + 2 reduced cytochrome c [periplasm] => 2 H+ [periplasm] + H2O [cytoplasm] + 2 oxidized cytochrome c [periplasm]